Gut microbiome atlas model msp_0080: Xylene degradation
Organism: Prevotellamassilia timonensis (metagenomic species pangenome msp_0080)
5 reactions.
The model file names no subsystems; reactions are grouped by the subsystem or pathway that their identifiers have in BiGG, VMH, KEGG or MetaCyc, so a group may be only a fragment of its pathway.

- NADH + O2 + H+ + Toluate => NAD + 4-Methylcyclohexa-3,5-diene-1,2-cis-diol-1-carboxylic acid in the cytosol. benzoate 1,2-dioxygenase (EC 1.14.12.-, 1.14.12.10), no gene assigned.
- NADPH + O2 + H+ + Toluate => NADP + 4-Methylcyclohexa-3,5-diene-1,2-cis-diol-1-carboxylic acid in the cytosol. rxn03603 (EC 1.14.12.-), no gene assigned.
- NADH + O2 + H+ + o-Toluate => NAD + 1,2-Dihydroxy-6-methylcyclohexa-3,5-dienecarboxylate in the cytosol. rxn03728 (EC 1.14.12.-), no gene assigned.
- NADH + O2 + H+ + m-toluate => NAD + 1,2-Dihydroxy-3-methylcyclohexa-3,5-dienecarboxylate in the cytosol. benzoate 1,2-dioxygenase (EC 1.14.12.-, 1.14.12.10), no gene assigned.
- H2O + 2-Hydroxy-5-methyl-cis,cis-muconic semialdehyde => Formate + H+ + 2-Hydroxy-cis-hex-2,4-dienoate in the cytosol. 2-Hydroxy-5-methyl-cis,cis-muconic-semialdehyde formylhydrolase (EC 3.7.1.9), no gene assigned.